AGORA2 Streptococcus pneumoniae EU NP05: genome-scale metabolic model of Streptococcus pneumoniae EU NP05 (version 2.01)
AGORA2 reconstructs the metabolism of human-associated microbes: drafts from KBase/ModelSEED refined with the DEMETER pipeline (Heinken et al. 2023, PMID 36658342).

The model has 1082 reactions, 926 metabolites and 618 genes. Metabolites by compartment: cytosol 783, extracellular space 143.

Subsystems (reactions, genes):
- Exchange/demand reaction: 157, 107
- Transport, extracellular: 140, 116
- Glycerophospholipid metabolism: 122, 14
- Fatty acid synthesis: 92, 3
- Nucleotide interconversion: 53, 24
- Cell wall biosynthesis: 42, 17
- Glycolysis/gluconeogenesis: 30, 28
- Folate metabolism: 23, 17
- Valine, leucine, and isoleucine metabolism: 22, 13
- Pyrimidine synthesis: 22, 15
- Starch and sucrose metabolism: 20, 8
- Ubiquinone and other terpenoid-quinone biosynthesis: 18, 1
- Methionine and cysteine metabolism: 18, 19
- Peptide metabolism: 18, 2
- Pentose phosphate pathway: 18, 16
- Pyruvate metabolism: 15, 16
- Arginine and proline metabolism: 13, 9
- Aminosugar metabolism: 13, 18
- Vitamin B12 metabolism: 11, 1
- Purine synthesis: 11, 10
- Glycine, serine, alanine, and threonine metabolism: 11, 9
- Phenylalanine metabolism: 11, 12
- NAD metabolism: 11, 9
- Galactose metabolism: 10, 13
- Vitamin B2 metabolism: 10, 9
- CoA synthesis: 9, 8
- Terpenoid backbone biosynthesis: 9, 1
- Thiamine metabolism: 9, 12
- Lysine metabolism: 8, 8
- Alanine and aspartate metabolism: 8, 9
- Tryptophan metabolism: 8, 11
- Plant polysaccharide degradation: 8, 1
- Purine catabolism: 7, 6
- Heme synthesis: 7, 2
- Pyrimidine catabolism: 7, 7
- Fructose and mannose metabolism: 7, 7
- Pentose and glucuronate interconversions: 6, 4
- Glutamate metabolism: 6, 5
- Glutathione metabolism: 5, 3
- Drug metabolism: 5, 3
- Squalene and cholesterol synthesis: 5, 5
- Vitamin B6 metabolism: 4, 5
- Nucleotide salvage pathway: 4, 4
- Reactions with no subsystem: 4, 5
- Urea cycle: 4, 2
- Tetrahydrobiopterin metabolism: 3, 2
- Cholesterol metabolism: 3, 2
- Hyaluronan metabolism: 3, 0
- Inositol phosphate metabolism: 3, 1
- Propanoate metabolism: 3, 4
- Tyrosine metabolism: 3, 4
- Butanoate metabolism: 2, 5
- Fatty acid oxidation: 2, 3
- Citric acid cycle: 2, 0
- tRNA Charging: 2, 1
- ROS detoxification: 2, 2
- Benzoate degradation: 1, 1
- Ascorbate and aldarate metabolism: 1, 1
- Biotin metabolism: 1, 3
- Lipopolysaccharide biosynthesis: 1, 1
- Miscellaneous: 1, 1
- Biosynthesis of siderophore group nonribosomal peptides: 1, 1
- Glyoxylate and dicarboxylate metabolism: 1, 1
- Oxidative phosphorylation: 1, 1
- Lipoate metabolism: 1, 2
- Others: 1, 2
- Sulfur metabolism: 1, 2
- Methane metabolism: 1, 0
- Unassigned: 1, 3